One subsystem of AUG15_reduced_model_CF_ZeLa_P2_Bio148 (LewisLabUCSD/iCHO3K), a genome-scale metabolic model of an organism or community that the file does not name: 1278 reactions and 122 genes (part 1 of 7).

1. 3-hydroxyacyl-CoA dehydratase (n-C10:0)
   (s)-3-hydroxydecanoyl-coa <-> h2o + trans-dec-2-enoyl-coa  (mitochondrion)
   Genes: Ehhadh or Echs1

2. Trans-Dec-2-Enoyl Coenzyme A Reductase
   NADP+ + decanoyl-coa (n-c10:0coa) <-> H+ + NADPH + trans-dec-2-enoyl-coa  (mitochondrion)
   Genes: Pecr or Mecr

3. 3-hydroxyacyl-CoA dehydratase (n-3,C10:2)
   h2o + 2-trans-7-cis-decadienoyl-coa <-> (S)-3-hydroxy-(7Z)-decanoyl-CoA  (mitochondrion)
   Genes: Hadha

4. 3-hydroxyacyl-CoA dehydrogenase (n-3,C10:2)
   NAD+ + (S)-3-hydroxy-(7Z)-decanoyl-CoA -> H+ + NADH + (S)-3-oxo-(7Z)-decanoyl-CoA  (mitochondrion)
   Genes: Hadha

5. acetyl-CoA C-acyltransferase (n-3,C10:2)
   CoA + (S)-3-oxo-(7Z)-decanoyl-CoA -> acetyl-coa + 5-octenoyl coenzyme a  (mitochondrion)
   Genes: Acaa2 or Hadhb

6. acetyl-CoA C-acyltransferase (n-7,C14:1)
   CoA + 3-oxomyrist-7-enoyl coenzyme a <-> acetyl-coa + (5z)-dodecenoyl-coa  (mitochondrion)
   Genes: Acaa2 or Hadhb

7. acetyl-CoA C-acyltransferase (n-9,C18:1)
   CoA + 3-ketopalmitoleoyl-CoA <-> acetyl-coa + cis-7-tetradecenoyl-CoA  (mitochondrion)
   Genes: Acaa2 or Hadhb

8. Acetyl Coenzyme A C-Acyltransferase
   acetyl-coa + 4z,7z,10z-hexadecatrienoyl coenzyme a <-> CoA + 3-oxo-(6Z,9Z,12Z,15Z)-ocatadecatetraenoyl-CoA  (mitochondrion)
   Genes: Acaa2

9. acetyl-CoA C-acyltransferase (n-6,C18:3)
   CoA + 3-oxo-(6Z,9Z,12Z,15Z)-ocatadecatetraenoyl-CoA -> acetyl-coa + 4z,7z,10z-hexadecatrienoyl coenzyme a  (mitochondrion)
   Genes: Acaa2 or Hadhb

10. acyl-CoA dehydrogenase (n-6,C16:3)
   FAD + 4z,7z,10z-hexadecatrienoyl coenzyme a -> FADH2 + (2Z,4Z,7Z,10Z)-hexadecatetraenoyl-CoA  (mitochondrion)
   Genes: Acadl or Acadvl or Acad9

11. 2,4 Dienoyl-CoA reductase (n-6,C16:3)
   H+ + NADPH + (2Z,4Z,7Z,10Z)-hexadecatetraenoyl-CoA <-> NADP+ + 3z,7z,10z-hexadecatrienoyl coenzyme a  (mitochondrion)
   Genes: Decr1

12. Dodecenoyl-CoA isomerase (n-6,C16:3)
   trans,cis,cis-2,7,10-hexadecatrienoyl-coa <-> 3z,7z,10z-hexadecatrienoyl coenzyme a  (mitochondrion)
   Genes: Eci2 or Eci1

13. 2, 4-Dienoyl Coenzyme A Reductase (NADPH)
   H+ + NADPH + (2E,4Z,7Z,10Z)-hexadecatetraenoyl-CoA <-> NADP+ + 3z,7z,10z-hexadecatrienoyl coenzyme a  (mitochondrion)
   Genes: Decr1 or Decr2

14. Fatty Acid Beta Oxidation (C16:4->C16:3), Mitochondrial
   H+ + NADPH + (2Z,4Z,7Z,10Z)-hexadecatetraenoyl-CoA -> NADP+ + 3,7,10-hexadecatrienoyl coenzyme a  (mitochondrion)
   Genes: Decr1

15. Isomerization (C16:3), Mitochondrial
   3,7,10-hexadecatrienoyl coenzyme a -> 2,7,10-hexadecatrienoyl coenzyme a  (mitochondrion)
   Genes: Eci1

16. Fatty Acid Beta Oxidation (C16:3->C14:2), Mitochondrial
   h2o + CoA + NAD+ + 2,7,10-hexadecatrienoyl coenzyme a -> acetyl-coa + H+ + NADH + cis,cis-myristo-5,8-dienoyl coenzyme a  (mitochondrion)
   Genes: Hadha and Hadhb

17. Acetyl Coenzyme A C-Acyltransferase
   CoA + 3-oxo-cis-8-tetradecenoyl coenzyme a <-> acetyl-coa + cis-6-dodecenoyl coenzyme a  (mitochondrion)
   Genes: Acaa2 or Hadhb or Scp2

18. Acyl Coenzyme A Oxidase
   o2 + cis-6-dodecenoyl coenzyme a -> hydrogen peroxide + (2-trans,6-cis)-dodeca-2,6-dienoyl-CoA  (mitochondrion)
   Genes: Acox1

19. Dodecenoyl-CoA isomerase (n-6,C14:2)
   (2-trans,6-cis)-dodeca-2,6-dienoyl-CoA <-> cis,cis-3,6-dodecadienoyl coenzyme a  (mitochondrion)
   Genes: Eci2 or Eci1

20. Isomerization (C12:2), Mitochondrial
   cis,cis-3,6-dodecadienoyl coenzyme a -> 2,6-dodecadienoyl coenzyme a  (mitochondrion)
   Genes: Eci1

21. Fatty Acid Beta Oxidation (C12:2->C10:1), Mitochondrial
   h2o + CoA + NAD+ + 2,6-dodecadienoyl coenzyme a -> acetyl-coa + H+ + NADH + 4-cis-decenoyl-coa (c10:1 fatty acyl-coa, derived from c18:2)  (mitochondrion)
   Genes: (Echs1 or Hadh) and Hadha and (Acaa2 or Hadhb)

22. Acetyl Coenzyme A C-Acyltransferase
   CoA + 3-oxo-4(r),8-dimethyl-nonanoyl-coa <-> acetyl-coa + 2(r),6-dimethyl-heptanoyl coenzyme a  (mitochondrion)
   Genes: Acaa2 or Hadhb or Scp2

23. Alpha-Methylacyl Coenzyme A Racemase
   2(s),6-dimethyl-heptanoyl coenzyme a <-> 2(r),6-dimethyl-heptanoyl coenzyme a  (mitochondrion)
   Genes: LOC100758278

24. Acetyl Coenzyme A C-Acyltransferase
   CoA + 3-oxo-4-methyl-pentanoyl coenzyme a <-> acetyl-coa + isobutyryl-coa  (mitochondrion)
   Genes: Acaa2 or Hadhb or Scp2

25. Beta oxidation of fatty acid
   h2o + CoA + NAD+ + NADPH + FAD + 4-cis-decenoyl-coa (c10:1 fatty acyl-coa, derived from c18:2) -> acetyl-coa + NADH + NADP+ + FADH2 + octanoyl-coa (n-c8:0coa)  (mitochondrion)
   Genes: Acadm or Acadl or (Acadvl and Hadha and Hadhb and Decr1 and Eci1) or LOC100773350 or Eci2

26. Trans-2-enoyl-CoA reductase (NADPH) (C8:0), EC 1.3.1.38, 1.3.1.8
   H+ + NADPH + (2e)-octenoyl coenzyme a <-> NADP+ + octanoyl-coa (n-c8:0coa)  (mitochondrion)
   Genes: Mecr

27. mitochondrial acyl-CoA thioesterase (C8:0)
   h2o + octanoyl-coa (n-c8:0coa) -> CoA + H+ + octanoate (n-c8:0)  (mitochondrion)
   Genes: Acot7 or Them4 or Acot13

28. fatty-acid--CoA ligase (n-C8:0), mitochondrial
   CoA + atp c10h12n5o13p3 + octanoate (n-c8:0) -> amp c10h12n5o7p + diphosphate + octanoyl-coa (n-c8:0coa)  (mitochondrion)
   Genes: LOC100767739 or LOC100767354 or Acsm3 or Acsf2

29. Fatty Acid Beta Oxidation (C8->C6), Mitochondrial
   h2o + CoA + NAD+ + FAD + octanoyl-coa (n-c8:0coa) -> acetyl-coa + H+ + NADH + FADH2 + hexanoyl-coa (n-c6:0coa)  (mitochondrion)
   Genes: Acadm and Echs1 and Hadh and Acaa2

30. Transport of Hexanoyl Coenzyme A (N-C6:0CoA) from Mitochondria into Cytosol
   hexanoyl-coa (n-c6:0coa) [mitochondrion] -> hexanoyl coenzyme a (n-c6:0coenzyme a) [cytosol]
   Genes: Dbi

31. Production of Hexanoylcarnitine
   hexanoyl coenzyme a (n-c6:0coenzyme a) + l-carnitine <-> CoA + hexanoyl carnitine  (cytosol)
   Genes: Cpt1a or Cpt1b or Cpt1c

32. acyl-CoA dehydrogenase (n-C6:0)
   FAD + hexanoyl-coa (n-c6:0coa) -> FADH2 + trans-hex-2-enoyl-coa  (mitochondrion)
   Genes: Acads or Acadm or Acadsb or Acadl

33. 3-hydroxyacyl-CoA dehydratase (n-C6:0)
   h2o + trans-hex-2-enoyl-coa <-> (S)-3-Hydroxyhexanoyl-CoA  (mitochondrion)
   Genes: Hadha

34. 3-hydroxyacyl-CoA dehydrogenase (n-C6:0)
   NAD+ + (S)-3-Hydroxyhexanoyl-CoA -> H+ + NADH + 3-oxohexanoyl-coa  (mitochondrion)
   Genes: Hadha or Ehhadh or Hadh or Hsd17b10 or Hadhb

35. acetyl-CoA C-acyltransferase (n-C6:0)
   CoA + 3-oxohexanoyl-coa -> acetyl-coa + butanoyl-coa  (mitochondrion)
   Genes: Acaa2 or Hadhb or Scp2

36. Dodecenoyl-CoA isomerase (n-3,C8:1)
   trans-hex-2-enoyl-coa <-> 3-hexenoyl coenzyme a  (mitochondrion)
   Genes: Eci2 or Eci1

37. Beta oxidation of fatty acid
   h2o + CoA + NAD+ + 3-hexenoyl coenzyme a -> acetyl-coa + H+ + NADH + butanoyl-coa  (mitochondrion)
   Genes: (Eci1 or LOC100773350 or Eci2) and Hadha and Hadhb

38. Trans-Hex-2-Enoyl Coenzyme A Reductase
   H+ + NADPH + trans-hex-2-enoyl-coa <-> NADP+ + hexanoyl-coa (n-c6:0coa)  (mitochondrion)
   Genes: Pecr or Mecr

39. Acyl-CoA Oxidase
   ubiquinone-10 + hexanoyl-coa (n-c6:0coa) <-> ubiquinol-10 + trans-hex-2-enoyl-coa  (mitochondrion)
   Genes: Acox3 or Acox1

40. acyl-CoA dehydrogenase (n-C8:0)
   FAD + octanoyl-coa (n-c8:0coa) -> FADH2 + (2e)-octenoyl coenzyme a  (mitochondrion)
   Genes: Acadm or Acadl

41. Trans-Oct-2-Enoyl Coenzyme A Reductase
   NADP+ + octanoyl-coa (n-c8:0coa) <-> H+ + NADPH + (2e)-octenoyl coenzyme a  (mitochondrion)
   Genes: Pecr or Mecr

42. 3-hydroxyacyl-CoA dehydratase (n-C8:0)
   h2o + (2e)-octenoyl coenzyme a <-> (s)-3-hydroxyoctanoyl-coa  (mitochondrion)
   Genes: Hadha

43. 3-hydroxyacyl-CoA dehydrogenase (n-C8:0)
   NAD+ + (s)-3-hydroxyoctanoyl-coa -> H+ + NADH + 3-oxo-octanoyl coenzyme a  (mitochondrion)
   Genes: Hadha or Ehhadh or Hadh or Hsd17b10 or Hadhb

44. acetyl-CoA C-acyltransferase (n-C8:0)
   CoA + 3-oxo-octanoyl coenzyme a -> acetyl-coa + hexanoyl-coa (n-c6:0coa)  (mitochondrion)
   Genes: Acaa2 or Hadhb or Scp2

45. acyl-CoA dehydrogenase (n-6,C10:1)
   FAD + 4-cis-decenoyl-coa (c10:1 fatty acyl-coa, derived from c18:2) -> FADH2 + 2-trans-4-cis-decadienoyl-coa  (mitochondrion)
   Genes: Acadl or Acadvl or Acad9

46. 2,4 Dienoyl-CoA reductase (n-6,C10:1)
   H+ + NADPH + 2-trans-4-cis-decadienoyl-coa <-> NADP+ + trans-3-decenoyl-CoA  (mitochondrion)
   Genes: Decr1

47. Beta oxidation fatty acid
   h2o + CoA + NAD+ + trans-3-decenoyl-CoA -> acetyl-coa + H+ + NADH + octanoyl-coa (n-c8:0coa)  (mitochondrion)
   Genes: (Eci1 or LOC100773350 or Eci2) and Hadha and Hadhb

48. 2, 4-Dienoyl Coenzyme A Reductase (NADPH)
   H+ + NADH + 2-trans-4-cis-decadienoyl-coa -> NAD+ + trans-3-decenoyl-CoA  (mitochondrion)
   Genes: Decr1 or Decr2

49. Acyl Coenzyme A Oxidase
   o2 + 4-cis-decenoyl-coa (c10:1 fatty acyl-coa, derived from c18:2) -> hydrogen peroxide + 2-trans-4-cis-decadienoyl-coa  (mitochondrion)
   Genes: Acox1

50. Dodecenoyl Coenzyme A Isomerase
   2 H+ + FAD + cis,cis-3,6-dodecadienoyl coenzyme a -> FADH2 + (2-trans,6-cis)-dodeca-2,6-dienoyl-CoA  (mitochondrion)
   Genes: Ech1 or Eci1 or Eci2

51. 3-hydroxyacyl-CoA dehydratase (n-6,C12:2)
   h2o + (2-trans,6-cis)-dodeca-2,6-dienoyl-CoA <-> (3s)-3-hydroxydodec-cis-6-enoyl-coa  (mitochondrion)
   Genes: Hadha

52. 3-hydroxyacyl-CoA dehydrogenase (n-6,C12:1)
   NAD+ + (3s)-3-hydroxydodec-cis-6-enoyl-coa -> H+ + NADH + 3-oxolaur-6-cis-enoyl-coa  (mitochondrion)
   Genes: Hadha or Hadh

53. acetyl-CoA C-acyltransferase (n-6,C12:1)
   CoA + 3-oxolaur-6-cis-enoyl-coa -> acetyl-coa + trans4decenoyl coenzyme a  (mitochondrion)
   Genes: Acaa2 or Hadhb

54. acyl-CoA dehydrogenase (n-6,C10:1)
   FAD + trans4decenoyl coenzyme a -> FADH2 + cis2trans4decadienoyl coenzyme a  (mitochondrion)
   Genes: Acadm or Acadl or Acadvl or Acad9

55. 3-hydroxyacyl-CoA dehydrogenase (n-6,C10:1)
   H+ + NADH + cis2trans4decadienoyl coenzyme a -> NAD+ + trans-3-decenoyl-CoA  (mitochondrion)
   Genes: Hadha or Hadh

56. acetyl-CoA C-acyltransferase (n-6,C12:1)
   CoA + 3-oxolaur-6-cis-enoyl-coa -> acetyl-coa + 4-cis-decenoyl-coa (c10:1 fatty acyl-coa, derived from c18:2)  (mitochondrion)
   Genes: Acaa2 or Hadhb

57. Fatty Acid Beta Oxidation (C14:2->C12:2), Mitochondrial
   h2o + CoA + NAD+ + FAD + cis,cis-myristo-5,8-dienoyl coenzyme a -> acetyl-coa + H+ + NADH + FADH2 + cis,cis-3,6-dodecadienoyl coenzyme a  (mitochondrion)
   Genes: Acadvl and Hadha and Hadhb

58. acyl-CoA dehydrogenase (n-6,C14:2)
   FAD + cis,cis-myristo-5,8-dienoyl coenzyme a -> FADH2 + trans-2-cis,cis-5,8-tetradecatrienoyl coenzyme a  (mitochondrion)
   Genes: Acadm or Acadl

59. 3-hydroxyacyl-CoA dehydratase (n-6,C14:2)
   h2o + trans-2-cis,cis-5,8-tetradecatrienoyl coenzyme a <-> 3(s)-hydroxy-5z,8z-tetradecadienoyl coenzyme a  (mitochondrion)
   Genes: Hadha

60. 3-hydroxyacyl-CoA dehydrogenase (n-6,C14:2)
   NAD+ + 3(s)-hydroxy-5z,8z-tetradecadienoyl coenzyme a -> H+ + NADH + 3-oxo-cis,cis-5,8-tetradecadienoyl-coa  (mitochondrion)
   Genes: Hadha

61. acetyl-CoA C-acyltransferase (n-6,C14:2)
   CoA + 3-oxo-cis,cis-5,8-tetradecadienoyl-coa -> acetyl-coa + cis,cis-3,6-dodecadienoyl coenzyme a  (mitochondrion)
   Genes: Acaa2 or Hadhb

62. Dodecenoyl Coenzyme A Isomerase
   trans-2-cis,cis-5,8-tetradecatrienoyl coenzyme a <-> (3e,5z,8z)-tetradecatrienoyl coenzyme a  (mitochondrion)
   Genes: Eci1 or Eci2 or Ehhadh

63. RE3000M
   (3e,5z,8z)-tetradecatrienoyl coenzyme a <-> trans-2-cis,cis-4,8-tetradecatrienoyl coenzyme a  (mitochondrion)
   Genes: Ech1

64. 2,4-Dienoyl Coenzyme A Reductase (NADPH)
   H+ + NADPH + trans-2-cis,cis-4,8-tetradecatrienoyl coenzyme a <-> NADP+ + trans-3-cis-8-tetradecadienoyl coenzyme a  (mitochondrion)
   Genes: Decr1

65. Dodecenoyl Coenzyme A Isomerase
   trans-2-cis-8-tetradecadienoyl coenzyme a <-> trans-3-cis-8-tetradecadienoyl coenzyme a  (mitochondrion)
   Genes: Eci1 or Eci2 or Ehhadh

66. Acyl Coenzyme A Oxidase
   o2 + cis,cis-myristo-5,8-dienoyl coenzyme a -> hydrogen peroxide + trans-2-cis,cis-5,8-tetradecatrienoyl coenzyme a  (mitochondrion)
   Genes: Acox1

67. Medium-Chain Acyl Coenzyme A Dehydrogenase
   o2 + 4z,7z,10z-hexadecatrienoyl coenzyme a -> hydrogen peroxide + (2E,4Z,7Z,10Z)-hexadecatetraenoyl-CoA  (mitochondrion)
   Genes: Acadvl or Acadl or Acadm or Acad9

68. acetyl-CoA C-acyltransferase (n-3,C18:4)
   CoA + 3-oxo-(6Z,9Z,12Z,15Z)-ocatadecatetraenoyl-CoA -> acetyl-coa + (4Z,7Z,10Z,13Z)-hexadecatetraenoyl-CoA  (mitochondrion)
   Genes: Acaa2 or Hadhb

69. acyl-CoA dehydrogenase (n-3,C16:4)
   FAD + (4Z,7Z,10Z,13Z)-hexadecatetraenoyl-CoA -> FADH2 + (2Z,4Z,7Z,10Z,13Z)-hexadecapentenoyl-CoA  (mitochondrion)
   Genes: Acadl or Acadvl or Acad9

70. 2,4 Dienoyl-CoA reductase (n-3,C16:4)
   H+ + NADPH + (2Z,4Z,7Z,10Z,13Z)-hexadecapentenoyl-CoA <-> NADP+ + (3Z,7Z,10Z,13Z)-hexadecatetraenoyl-CoA  (mitochondrion)
   Genes: Decr1

71. Dodecenoyl-CoA isomerase (n-3,C16:4)
   2,7,10,13-hexadecatetraenoyl coenzyme a <-> (3Z,7Z,10Z,13Z)-hexadecatetraenoyl-CoA  (mitochondrion)
   Genes: Eci2 or Eci1

72. acyl-CoA dehydrogenase (n-7,C14:1)
   FAD + cis-7-tetradecenoyl-CoA <-> FADH2 + trans,cis-myristo-2,7-dienoyl coenzyme a  (mitochondrion)
   Genes: Acadm or Acadl or Acadvl or Acad9

73. 3-hydroxyacyl-CoA dehydratase (n-7,C14:1)
   h2o + trans,cis-myristo-2,7-dienoyl coenzyme a <-> (S)-3-hydroxy-(7Z)-tetradecenoyl-CoA  (mitochondrion)
   Genes: Hadha

74. 3-hydroxyacyl-CoA dehydrogenase (n-7,C14:1)
   NAD+ + (S)-3-hydroxy-(7Z)-tetradecenoyl-CoA <-> H+ + NADH + 3-oxomyrist-7-enoyl coenzyme a  (mitochondrion)
   Genes: Hsd17b10 or Hadha or Hadh

75. Beta oxidation fatty acid
   h2o + CoA + NAD+ + FAD + cis-7-tetradecenoyl-CoA -> acetyl-coa + H+ + NADH + FADH2 + (5e)c12:1 fatty acyl-coa, derived from c18:1  (mitochondrion)
   Genes: Acadl and Hadha and Hadhb

76. Beta oxidation fatty acid
   h2o + CoA + NAD+ + FAD + (5e)c12:1 fatty acyl-coa, derived from c18:1 -> acetyl-coa + H+ + NADH + FADH2 + trans-3-decenoyl-CoA  (mitochondrion)
   Genes: (Acadm or Acadl or Acadvl) and Hadha and Hadhb

77. acyl-CoA dehydrogenase (n-5,C12:1)
   FADH2 + (5z)-dodecenoyl-coa <-> FAD + trans,cis-dodeca-2,5-dienoyl coenzyme a  (mitochondrion)
   Genes: Acadl or Acadvl or Acad9

78. RE2915M
   FADH2 + trans,cis-dodeca-2,5-dienoyl coenzyme a <-> FAD + (5z)-dodecenoyl-coa  (mitochondrion)
   Genes: Acadm or Acadl or Acadsb or Acad11

79. Fatty Acid Beta Oxidation (C12:1->C10:1), Mitochondrial
   h2o + CoA + NAD+ + FAD + (5z)-dodecenoyl-coa -> acetyl-coa + H+ + NADH + FADH2 + trans-3-decenoyl-CoA  (mitochondrion)
   Genes: Acadm and Echs1 and Hadh and Acaa2

80. Dodecenoyl Coenzyme A Isomerase
   trans-dodec-2-enoyl-coa <-> (5z)-dodecenoyl-coa  (mitochondrion)
   Genes: Ech1 or Eci1 or Eci2

81. acyl-CoA dehydrogenase (n-3,C8:1)
   FAD + 5-octenoyl coenzyme a -> FADH2 + (2e,5z)-octadienoyl-coa  (mitochondrion)
   Genes: Acads or Acadm or Acadsb or Acadl

82. 3-hydroxyacyl-CoA dehydratase (n-3,C8:1)
   h2o + (2e,5z)-octadienoyl-coa <-> 3(S)-hydroxy-(5Z)-Octenoyl-CoA  (mitochondrion)
   Genes: Hadha

83. 3-hydroxyacyl-CoA dehydrogenase (n-3,C8:1)
   NAD+ + 3(S)-hydroxy-(5Z)-Octenoyl-CoA -> H+ + NADH + 3-oxo-(5Z)-Octenoyl-CoA  (mitochondrion)
   Genes: Hadha

84. acetyl-CoA C-acyltransferase (n-3,C8:1)
   CoA + 3-oxo-(5Z)-Octenoyl-CoA -> acetyl-coa + 3-hexenoyl coenzyme a  (mitochondrion)
   Genes: Acaa2 or Hadhb

85. Fatty Acid Beta Oxidation (C8:1->C6:1), Mitochondrial
   h2o + CoA + NAD+ + FAD + 5-octenoyl coenzyme a -> acetyl-coa + H+ + NADH + FADH2 + 3-hexenoyl coenzyme a  (mitochondrion)
   Genes: Acadm and Echs1 and Hadh and Acaa2

86. 3-hydroxyacyl-CoA dehydratase (n-3,C10:2)
   h2o + 2-trans-7-cis-decadienoyl-coa <-> (S)-3-hydroxy-(7Z)-decanoyl-CoA  (peroxisome)
   Genes: Hsd17b4 or Ehhadh

87. 3-hydroxyacyl-CoA dehydrogenase (n-3,C10:2)
   NAD+ + (S)-3-hydroxy-(7Z)-decanoyl-CoA -> H+ + NADH + (S)-3-oxo-(7Z)-decanoyl-CoA  (peroxisome)
   Genes: Hsd17b4 or Ehhadh

88. acetyl-CoA C-acyltransferase (n-3,C10:2)
   CoA + (S)-3-oxo-(7Z)-decanoyl-CoA -> acetyl-coa + 5-octenoyl coenzyme a  (peroxisome)
   Genes: LOC100754813 or LOC100753943

89. carnitine O-acetyltransferase, reverse direction, peroxisomal, EC 2.3.1.7
   acetyl-coa + l-carnitine <-> CoA + o acetylcarnitine c9h17no4  (peroxisome)
   Genes: Crat

90. Acetyl Coenzyme A C-Acyltransferase
   CoA + 3-ketopalmitoleoyl-CoA <-> acetyl-coa + cis-7-tetradecenoyl-CoA  (peroxisome)
   Genes: LOC100754813 or Scp2

91. Acetyl Coenzyme A C-Acyltransferase
   CoA + 3-oxomyrist-7-enoyl coenzyme a <-> acetyl-coa + (5z)-dodecenoyl-coa  (peroxisome)
   Genes: LOC100754813 or Scp2

92. Acetyl Coenzyme A C-Acyltransferase
   2 H+ + CoA + (6Z,9Z,12Z,15Z,18Z)-3-oxotetracosapentaenoyl-CoA(4-) <-> acetyl-coa + adrenyl coenzyme a  (peroxisome)
   Genes: LOC100754813 or Scp2

93. acyl-CoA oxidase (n-6,C22:4)
   o2 + adrenyl coenzyme a -> hydrogen peroxide + 2e,7z,10z,13z,16z-docosapentaenoyl-coa  (peroxisome)
   Genes: Acox1

94. 3-hydroxyacyl-CoA dehydratase (n-6,C22:4)
   h2o + 2e,7z,10z,13z,16z-docosapentaenoyl-coa <-> 3(s)-hydroxy-cis-15-tetracosaenoyl-coa  (peroxisome)
   Genes: Hsd17b4 or Ehhadh

95. 3-hydroxyacyl-CoA dehydrogenase (n-6,C22:4)
   NAD+ + 3(s)-hydroxy-cis-15-tetracosaenoyl-coa -> H+ + NADH + 3-oxo-cis-15-tetracosaenoyl-coa  (peroxisome)
   Genes: Hsd17b4 or Ehhadh

96. acetyl-CoA C-acyltransferase (n-6,C22:4)
   CoA + 3-oxo-cis-15-tetracosaenoyl-coa -> acetyl-coa + c20:4-coa  (peroxisome)
   Genes: LOC100754813 or LOC100753943

97. acyl-CoA oxidase (n-6,C20:4)
   o2 + c20:4-coa -> hydrogen peroxide + 2-trans-cis,cis,cis,cis-4,8,11,14-eicosapentaenoyl-coa  (peroxisome)
   Genes: Acox1

98. 3-hydroxyacyl-CoA dehydratase (n-6,C20:4)
   h2o + 2-trans-cis,cis,cis,cis-4,8,11,14-eicosapentaenoyl-coa <-> (S)-3-hyroxy-(5Z,8Z,11Z,14Z)-eicosatetraenoyl-CoA  (peroxisome)
   Genes: Hsd17b4 or Ehhadh

99. 3-hydroxyacyl-CoA dehydrogenase (n-6,C20:4)
   NAD+ + (S)-3-hyroxy-(5Z,8Z,11Z,14Z)-eicosatetraenoyl-CoA -> H+ + NADH + 3-oxo-(5Z,8Z,11Z,14Z)-eicosatetraenoyl-CoA  (peroxisome)
   Genes: Hsd17b4 or Ehhadh

100. acetyl-CoA C-acyltransferase (n-6,C20:4)
   CoA + 3-oxo-(5Z,8Z,11Z,14Z)-eicosatetraenoyl-CoA -> acetyl-coa + (3Z,6Z,9Z,12Z)-octadecatetraenoyl-CoA  (peroxisome)
   Genes: LOC100754813 or LOC100753943

101. Dodecenoyl-CoA isomerase (n-3,C18:4)
   (3Z,6Z,9Z,12Z)-octadecatetraenoyl-CoA <-> (2Z,6Z,9Z,12Z)-octadecatetraenoyl-CoA  (peroxisome)
   Genes: Eci2 or Ehhadh

102. 3-hydroxyacyl-CoA dehydratase (n-6,C18:3)
   h2o + (2Z,6Z,9Z,12Z)-octadecatetraenoyl-CoA <-> (S)-3-hydroxy-(6Z,9Z,12Z,15Z)-ocatadecatetraenoyl-CoA  (peroxisome)
   Genes: Hsd17b4 or Ehhadh

103. 3-hydroxyacyl-CoA dehydratase (n-3,C18:4)
   h2o + (2Z,6Z,9Z,12Z,15Z)-octadecapentenoyl-CoA <-> (S)-3-hydroxy-(6Z,9Z,12Z,15Z)-ocatadecatetraenoyl-CoA  (peroxisome)
   Genes: Hsd17b4 or Ehhadh

104. Enoyl Coenzyme A Hydratase
   h2o + 2e,6z,9z,12z-octadecatetraenoyl coenzyme a <-> (S)-3-hydroxy-(6Z,9Z,12Z,15Z)-ocatadecatetraenoyl-CoA  (peroxisome)
   Genes: Ehhadh

105. 3-hydroxyacyl-CoA dehydrogenase (n-6,C18:3)
   NAD+ + (S)-3-hydroxy-(6Z,9Z,12Z,15Z)-ocatadecatetraenoyl-CoA -> H+ + NADH + 3-oxo-(6Z,9Z,12Z,15Z)-ocatadecatetraenoyl-CoA  (peroxisome)
   Genes: Hsd17b4 or Ehhadh

106. acetyl-CoA C-acyltransferase (n-3,C18:4)
   CoA + 3-oxo-(6Z,9Z,12Z,15Z)-ocatadecatetraenoyl-CoA -> acetyl-coa + (4Z,7Z,10Z,13Z)-hexadecatetraenoyl-CoA  (peroxisome)
   Genes: LOC100754813 or LOC100753943

107. Beta oxidation of fatty acid
   h2o [peroxisome] + o2 [peroxisome] + CoA [peroxisome] + NADPH [mitochondrion] + NAD+ [peroxisome] + (4Z,7Z,10Z,13Z)-hexadecatetraenoyl-CoA [peroxisome] -> hydrogen peroxide [peroxisome] + acetyl-coa [peroxisome] + NADP+ [peroxisome] + NADH [peroxisome] + cis,cis,cis-5,8,11-tetradecatrienoyl-coa [peroxisome]
   Genes: Acox1 and (Hsd17b4 or Ehhadh) and (Scp2 or LOC100753943 or LOC100754813) and Decr2

108. acyl-CoA oxidase (n-3,C14:3)
   o2 + cis,cis,cis-5,8,11-tetradecatrienoyl-coa -> hydrogen peroxide + (2Z,5Z,8Z,11Z)-tetradecatetraenoyl-CoA  (peroxisome)
   Genes: Acox1

109. 3-hydroxyacyl-CoA dehydratase (n-3,C14:3)
   h2o + (2Z,5Z,8Z,11Z)-tetradecatetraenoyl-CoA <-> (S)-3-hydroxy-(5Z,8Z,11Z)-tetradecatrienoyl-CoA  (peroxisome)
   Genes: Hsd17b4 or Ehhadh

110. 3-hydroxyacyl-CoA dehydrogenase (n-3,C14:3)
   NAD+ + (S)-3-hydroxy-(5Z,8Z,11Z)-tetradecatrienoyl-CoA -> H+ + NADH + 3-oxo-(5Z,8Z,11Z)-tetradecatrienoyl-CoA  (peroxisome)
   Genes: Hsd17b4 or Ehhadh

111. acetyl-CoA C-acyltransferase (n-3,C14:3)
   CoA + 3-oxo-(5Z,8Z,11Z)-tetradecatrienoyl-CoA -> acetyl-coa + cis,cis,cis-3,6,9-dodecatrienoyl-coa  (peroxisome)
   Genes: LOC100754813 or LOC100753943

112. Dodecenoyl-CoA isomerase (n-3,C12:3)
   cis,cis,cis-3,6,9-dodecatrienoyl-coa <-> (2e,6z,9z)-dodecatrienoyl-coa  (peroxisome)
   Genes: Eci2 or Ehhadh

113. 3-hydroxyacyl-CoA dehydratase (n-3,C12:3)
   h2o + (2e,6z,9z)-dodecatrienoyl-coa <-> (S)-3-hydroxy-(6Z,9Z)-dodecadienoyl-CoA  (peroxisome)
   Genes: Hsd17b4 or Ehhadh

114. 3-hydroxyacyl-CoA dehydrogenase (n-3,C12:3)
   NAD+ + (S)-3-hydroxy-(6Z,9Z)-dodecadienoyl-CoA -> H+ + NADH + (S)-3-hydroxy-(6Z,9Z)-dodecadienoyl-CoA  (peroxisome)
   Genes: Hsd17b4 or Ehhadh

115. acetyl-CoA C-acyltransferase (n-3,C12:3)
   CoA + (S)-3-hydroxy-(6Z,9Z)-dodecadienoyl-CoA -> acetyl-coa + (4z,7z)-decadienoyl-coa  (peroxisome)
   Genes: LOC100754813 or LOC100753943

116. Beta oxidation of fatty acid
   h2o + o2 + CoA + NADPH + NAD+ + (4z,7z)-decadienoyl-coa -> hydrogen peroxide + acetyl-coa + NADP+ + NADH + 5-octenoyl coenzyme a  (peroxisome)
   Genes: Acox1 and (Hsd17b4 or Ehhadh or Eci2) and (Scp2 or LOC100753943 or LOC100754813) and Decr2

117. acyl-CoA oxidase (n-3,C8:1)
   o2 + 5-octenoyl coenzyme a -> hydrogen peroxide + (2e,5z)-octadienoyl-coa  (peroxisome)
   Genes: Acox1

118. 3-hydroxyacyl-CoA dehydratase (n-3,C8:1)
   h2o + (2e,5z)-octadienoyl-coa <-> 3(S)-hydroxy-(5Z)-Octenoyl-CoA  (peroxisome)
   Genes: Hsd17b4 or Ehhadh

119. 3-hydroxyacyl-CoA dehydrogenase (n-3,C8:1)
   NAD+ + 3(S)-hydroxy-(5Z)-Octenoyl-CoA -> H+ + NADH + 3-oxo-(5Z)-Octenoyl-CoA  (peroxisome)
   Genes: Hsd17b4 or Ehhadh

120. acetyl-CoA C-acyltransferase (n-3,C8:1)
   CoA + 3-oxo-(5Z)-Octenoyl-CoA -> acetyl-coa + 3-hexenoyl coenzyme a  (peroxisome)
   Genes: LOC100754813 or LOC100753943

121. Dodecenoyl-CoA isomerase (n-3,C8:1)
   trans-hex-2-enoyl-coa <-> 3-hexenoyl coenzyme a  (peroxisome)
   Genes: Eci2 or Ehhadh

122. Beta oxidation of fatty acid
   l-carnitine + 5-octenoyl coenzyme a -> CoA + c8:1fatty acyl-carnitine, derived from c18:3  (peroxisome)
   Genes: Crat or Crot

123. Beta oxidation of fatty acid
   c8:1fatty acyl-carnitine, derived from c18:3 [peroxisome] -> c8:1fatty acyl-carnitine, derived from c18:3 [cytosol]

124. Beta oxidation of fatty acid
   c8:1fatty acyl-carnitine, derived from c18:3 [cytosol] -> c8:1fatty acyl-carnitine, derived from c18:3 [mitochondrion]
   Genes: Slc25a20

125. C8:1 (from C18:3) transport into the mitochondria
   CoA + c8:1fatty acyl-carnitine, derived from c18:3 -> l-carnitine + 5-octenoyl coenzyme a  (mitochondrion)
   Genes: Cpt2

126. Carnitine O-Acetyltransferase
   CoA + tetradecanoylcarnitine <-> l-carnitine + tetradecanoyl-coa (n-c14:0coa)  (mitochondrion)
   Genes: Crat or Cpt2

127. Palmitoyl Coenzyme A:L-Carnitine O-Palmitoyltransferase
   2 H+ + l-carnitine + hexadec-2-enoyl-CoA <-> CoA + L-Palmitoylcarnitine  (mitochondrion)
   Genes: Cpt1a or Cpt2

128. Palmitoyl-CoA:L-carnitine O-palmitoyltransferase Fatty acid metabolism EC:2.3.1.21
   CoA + L-Palmitoylcarnitine -> l-carnitine + palmitoyl-coa (n-c16:0coa)  (mitochondrion)
   Genes: Cpt1a and Cpt2

129. Fatty Acid Beta Oxidation (C16->C16Oh), Mitochondrial
   h2o + FAD + palmitoyl-coa (n-c16:0coa) -> FADH2 + 3-hydroxyhexadecanoylcoa  (mitochondrion)
   Genes: Acadvl and Hadha

130. (S)-3-Hydroxyhexadecanoyl-CoA:NAD+ oxidoreductase Fatty acid elongation in mitochondria / Fatty acid metabolism EC:1.1.1.211 EC:1.1.1.35
   NAD+ + 3-hydroxyhexadecanoylcoa -> H+ + NADH + 3-oxohexadecanoyl-coa  (mitochondrion)
   Genes: Hadha or Ehhadh or Hadh

131. myristoyl-CoA:acetylCoA C-myristoyltransferase Fatty acid elongation in mitochondria / Fatty acid metabolism EC:2.3.1.16
   CoA + 3-oxohexadecanoyl-coa -> acetyl-coa + tetradecanoyl-coa (n-c14:0coa)  (mitochondrion)
   Genes: Hadhb or Scp2

132. acyl-CoA dehydrogenase (n-C14:0)
   FAD + tetradecanoyl-coa (n-c14:0coa) -> FADH2 + (2e)-tetradecenoyl coenzyme a  (mitochondrion)
   Genes: Acadm or Acadl or Acadvl or Acad9

133. 3-hydroxyacyl-CoA dehydratase (n-C14:0)
   h2o + (2e)-tetradecenoyl coenzyme a <-> (s)-3-hydroxytetradecanoyl-coa  (mitochondrion)
   Genes: Hadha or Echs1 or Ehhadh

134. 3-hydroxyacyl-CoA dehydrogenase (n-C14:0)
   NAD+ + (s)-3-hydroxytetradecanoyl-coa -> H+ + NADH + 3-oxotetradecanoyl-coa  (mitochondrion)
   Genes: Hadha or Ehhadh or Hadh or Hsd17b10 or Hadhb

135. acetyl-CoA C-acyltransferase (n-C14:0)
   CoA + 3-oxotetradecanoyl-coa -> acetyl-coa + dodecanoyl-coa (n-c12:0coa)  (mitochondrion)
   Genes: Acaa2 or Hadhb or Scp2

136. acyl-CoA dehydrogenase (n-C12:0)
   FAD + dodecanoyl-coa (n-c12:0coa) -> FADH2 + trans-dodec-2-enoyl-coa  (mitochondrion)
   Genes: Acadm or Acadl or Acadvl

137. 3-hydroxyacyl-CoA dehydratase (n-C12:0)
   h2o + trans-dodec-2-enoyl-coa <-> (s)-3-hydroxydodecanoyl-coa  (mitochondrion)
   Genes: Hadha

138. 3-hydroxyacyl-CoA dehydrogenase (n-C12:0)
   NAD+ + (s)-3-hydroxydodecanoyl-coa -> H+ + NADH + 3-oxododecanoyl-coa  (mitochondrion)
   Genes: Hadha or Ehhadh or Hadh or Hsd17b10 or Hadhb

139. acetyl-CoA C-acyltransferase (n-C12:0)
   CoA + 3-oxododecanoyl-coa -> acetyl-coa + decanoyl-coa (n-c10:0coa)  (mitochondrion)
   Genes: Acaa2 or Hadhb

140. mitochondrial acyl-CoA thioesterase (C10:0)
   h2o + decanoyl-coa (n-c10:0coa) -> CoA + H+ + decanoate (n-c10:0)  (mitochondrion)
   Genes: Acot7 or Them4 or Acot13

141. fatty-acid--CoA ligase (n-C10:0), mitochondrial
   CoA + atp c10h12n5o13p3 + decanoate (n-c10:0) -> amp c10h12n5o7p + diphosphate + decanoyl-coa (n-c10:0coa)  (mitochondrion)
   Genes: LOC100767739 or LOC100755056 or Acsm3 or LOC100767354 or LOC100755162

142. acyl-CoA dehydrogenase (n-C10:0)
   FAD + decanoyl-coa (n-c10:0coa) -> FADH2 + trans-dec-2-enoyl-coa  (mitochondrion)
   Genes: Acadm or Acadl or Acadvl

143. dodecenoyl-Coenzyme A delta isomerase
   trans-dodec-2-enoyl-coa <-> 3Z-dodecenoyl-CoA  (mitochondrion)
   Genes: Eci1 or LOC100773350 or Eci2

144. Beta oxidation fatty acid
   h2o + CoA + NAD+ + 3Z-dodecenoyl-CoA -> acetyl-coa + H+ + NADH + decanoyl-coa (n-c10:0coa)  (mitochondrion)
   Genes: (Eci1 or LOC100773350 or Eci2) and Hadha and Hadhb

145. trans-Dodec-2-enoyl-CoA reductase Fatty acid elongation in mitochondria EC:1.3.1.38
   NADP+ + dodecanoyl-coa (n-c12:0coa) <-> H+ + NADPH + trans-dodec-2-enoyl-coa  (mitochondrion)
   Genes: Pecr or Mecr

146. trans-Tetradec-2-enoyl-CoA reductase Fatty acid elongation in mitochondria EC:1.3.1.38
   NADP+ + tetradecanoyl-coa (n-c14:0coa) <-> H+ + NADPH + (2e)-tetradecenoyl coenzyme a  (mitochondrion)
   Genes: Pecr or Mecr

147. Beta oxidation of long chain fatty acid
   h2o + CoA + NAD+ + FAD + tetradecanoyl-coa (n-c14:0coa) -> acetyl-coa + H+ + NADH + FADH2 + dodecanoyl-coa (n-c12:0coa)  (mitochondrion)
   Genes: Acadl and (Echs1 or Hadh or Hadha) and (Acaa2 or Hadhb)

148. Palmitoyl Coenzyme A:Oxygen 2-Oxidoreductase
   FAD + palmitoyl-coa (n-c16:0coa) -> FADH2 + trans-hexadec-2-enoyl-coa  (mitochondrion)
   Genes: Acadm or Acadl or Acadvl or Acad9

149. 3-hydroxyacyl-CoA dehydratase (n-C16:0)
   h2o + trans-hexadec-2-enoyl-coa <-> (s)-3-hydroxyhexadecanoyl-coa  (mitochondrion)
   Genes: Hadha

150. 3-hydroxyacyl-CoA dehydrogenase (n-C16:0)
   NAD+ + (s)-3-hydroxyhexadecanoyl-coa -> H+ + NADH + 3-oxohexadecanoyl-coa  (mitochondrion)
   Genes: Hsd17b10 or Hadha or Hadh

151. Beta Oxidation Fatty Acid
   4 h2o + 4 CoA + 4 NAD+ + 3 FAD + trans-hexadec-2-enoyl-coa -> 4 acetyl-coa + 4 H+ + 4 NADH + 3 FADH2 + octanoyl-coa (n-c8:0coa)  (mitochondrion)
   Genes: Acadm or Acads

152. Trans-Hexadec-2-Enoyl Coenzyme A Reductase
   NADP+ + palmitoyl-coa (n-c16:0coa) <-> H+ + NADPH + trans-hexadec-2-enoyl-coa  (mitochondrion)
   Genes: Pecr or Mecr

153. acyl-CoA oxidase (n-3,C10:2)
   o2 + (4z,7z)-decadienoyl-coa -> hydrogen peroxide + 2-trans-4-cis-7-cis-decatrienoyl-coa  (peroxisome)
   Genes: Acox1

154. 2,4 Dienoyl-CoA reductase (n-3,C10:2)
   H+ + NADPH + 2-trans-4-cis-7-cis-decatrienoyl-coa <-> NADP+ + (3z,7z)-decadienoyl-coa  (peroxisome)
   Genes: Decr2 or Pecr

155. Dodecenoyl-CoA isomerase (n-3,C10:2)
   2-trans-7-cis-decadienoyl-coa <-> (3z,7z)-decadienoyl-coa  (peroxisome)
   Genes: Eci2 or Ehhadh

156. Fatty Acid Beta Oxidation (C12:3->C10:2), Peroxisomal
   h2o + CoA + NAD+ + (2e,6z,9z)-dodecatrienoyl-coa -> H+ + acetyl-coa + NADH + (4z,7z)-decadienoyl-coa  (peroxisome)
   Genes: (Hsd17b4 or Ehhadh) and (Scp2 or LOC100753943 or LOC100754813)

157. Beta oxidation of fatty acid
   h2o + CoA + NAD+ + cis,cis,cis-3,6,9-dodecatrienoyl-coa -> H+ + acetyl-coa + NADH + (4z,7z)-decadienoyl-coa  (peroxisome)
   Genes: Hsd17b4 or (Ehhadh and Scp2) or LOC100753943 or LOC100754813

158. acyl-CoA oxidase (n-3,C16:4)
   o2 + (4Z,7Z,10Z,13Z)-hexadecatetraenoyl-CoA -> hydrogen peroxide + (2Z,4Z,7Z,10Z,13Z)-hexadecapentenoyl-CoA  (peroxisome)
   Genes: Acox1

159. 2,4 Dienoyl-CoA reductase (n-3,C16:4)
   H+ + NADPH + (2Z,4Z,7Z,10Z,13Z)-hexadecapentenoyl-CoA <-> NADP+ + (3Z,7Z,10Z,13Z)-hexadecatetraenoyl-CoA  (peroxisome)
   Genes: Decr2 or Pecr

160. Dodecenoyl-CoA isomerase (n-3,C16:4)
   (3Z,7Z,10Z,13Z)-hexadecatetraenoyl-CoA <-> (2Z,7Z,10Z,13Z)-hexadecatetraenoyl-CoA  (peroxisome)
   Genes: Eci2 or Ehhadh

161. 3-hydroxyacyl-CoA dehydratase (n-3,C16:3)
   h2o + (2Z,7Z,10Z,13Z)-hexadecatetraenoyl-CoA <-> (S)-3-hydroxy-(7Z,10Z,13Z)-hexadecatrienoyl-CoA  (peroxisome)
   Genes: Hsd17b4 or Ehhadh

162. 3-hydroxyacyl-CoA dehydrogenase (n-3,C16:3)
   NAD+ + (S)-3-hydroxy-(7Z,10Z,13Z)-hexadecatrienoyl-CoA -> H+ + NADH + 3-oxo-(7Z,10Z,13Z)-hexadecatrienoyl-CoA  (peroxisome)
   Genes: Hsd17b4 or Ehhadh

163. acetyl-CoA C-acyltransferase (n-3,C16:3)
   CoA + 3-oxo-(7Z,10Z,13Z)-hexadecatrienoyl-CoA -> acetyl-coa + cis,cis,cis-5,8,11-tetradecatrienoyl-coa  (peroxisome)
   Genes: LOC100754813 or LOC100753943

164. acetyl-CoA C-acyltransferase (n-6,C18:3)
   CoA + 3-oxo-(6Z,9Z,12Z,15Z)-ocatadecatetraenoyl-CoA -> acetyl-coa + 4z,7z,10z-hexadecatrienoyl coenzyme a  (peroxisome)
   Genes: LOC100754813 or LOC100753943 or Scp2

165. acyl-CoA oxidase (n-6,C16:3)
   o2 + 4z,7z,10z-hexadecatrienoyl coenzyme a -> hydrogen peroxide + (2Z,4Z,7Z,10Z)-hexadecatetraenoyl-CoA  (peroxisome)
   Genes: Acox1

166. 2,4 Dienoyl-CoA reductase (n-6,C16:3)
   H+ + NADPH + (2Z,4Z,7Z,10Z)-hexadecatetraenoyl-CoA <-> NADP+ + 3z,7z,10z-hexadecatrienoyl coenzyme a  (peroxisome)
   Genes: Decr2 or Pecr

167. Dodecenoyl-CoA isomerase (n-6,C16:3)
   trans,cis,cis-2,7,10-hexadecatrienoyl-coa <-> 3z,7z,10z-hexadecatrienoyl coenzyme a  (peroxisome)
   Genes: Eci2 or Ehhadh

168. 2,4-Dienoyl Coenzyme A Reductase (NADPH)
   H+ + NADPH + (2E,4Z,7Z,10Z)-hexadecatetraenoyl-CoA <-> NADP+ + 3z,7z,10z-hexadecatrienoyl coenzyme a  (peroxisome)
   Genes: Decr2

169. Fatty Acid Beta Oxidation (C16:4->C16:3), Peroxisomal
   H+ + NADPH + (2Z,4Z,7Z,10Z)-hexadecatetraenoyl-CoA -> NADP+ + 3,7,10-hexadecatrienoyl coenzyme a  (peroxisome)
   Genes: Decr2

170. Isomerization (C16:3), Peroxisomal
   3,7,10-hexadecatrienoyl coenzyme a -> 2,7,10-hexadecatrienoyl coenzyme a  (peroxisome)
   Genes: Ehhadh or Eci2

171. Fatty Acid Beta Oxidation (C16:3->C14:2), Peroxisomal
   h2o + CoA + NAD+ + 2,7,10-hexadecatrienoyl coenzyme a -> H+ + acetyl-coa + NADH + cis,cis-myristo-5,8-dienoyl coenzyme a  (peroxisome)
   Genes: Ehhadh and Hsd17b4 and LOC100754813

172. acyl-CoA oxidase (n-6,C14:2)
   o2 + cis,cis-myristo-5,8-dienoyl coenzyme a -> hydrogen peroxide + trans-2-cis,cis-5,8-tetradecatrienoyl coenzyme a  (peroxisome)
   Genes: Acox1

173. RE1518X
   FAD + cis,cis-myristo-5,8-dienoyl coenzyme a <-> FADH2 + trans-2-cis,cis-5,8-tetradecatrienoyl coenzyme a  (peroxisome)
   Genes: Acox1 or Acox3

174. 3-hydroxyacyl-CoA dehydratase (n-6,C14:2)
   h2o + trans-2-cis,cis-5,8-tetradecatrienoyl coenzyme a <-> 3(s)-hydroxy-5z,8z-tetradecadienoyl coenzyme a  (peroxisome)
   Genes: Hsd17b4 or Ehhadh

175. 3-hydroxyacyl-CoA dehydrogenase (n-6,C14:2)
   NAD+ + 3(s)-hydroxy-5z,8z-tetradecadienoyl coenzyme a -> H+ + NADH + 3-oxo-cis,cis-5,8-tetradecadienoyl-coa  (peroxisome)
   Genes: Hsd17b4 or Ehhadh

176. acetyl-CoA C-acyltransferase (n-6,C14:2)
   CoA + 3-oxo-cis,cis-5,8-tetradecadienoyl-coa -> acetyl-coa + cis,cis-3,6-dodecadienoyl coenzyme a  (peroxisome)
   Genes: LOC100754813 or LOC100753943

177. Dodecenoyl-CoA isomerase (n-6,C14:2)
   (2-trans,6-cis)-dodeca-2,6-dienoyl-CoA <-> cis,cis-3,6-dodecadienoyl coenzyme a  (peroxisome)
   Genes: Eci2 or Ehhadh

178. Isomerization (C12:2), Peroxisomal
   cis,cis-3,6-dodecadienoyl coenzyme a -> 2,6-dodecadienoyl coenzyme a  (peroxisome)
   Genes: Ehhadh or Eci2

179. Fatty Acid Beta Oxidation (C12:2->C10:1), Peroxisomal
   h2o + CoA + NAD+ + 2,6-dodecadienoyl coenzyme a -> H+ + acetyl-coa + NADH + 4-cis-decenoyl-coa (c10:1 fatty acyl-coa, derived from c18:2)  (peroxisome)
   Genes: Ehhadh and Hsd17b4 and LOC100754813

180. acyl-CoA oxidase (n-6,C10:1)
   o2 + 4-cis-decenoyl-coa (c10:1 fatty acyl-coa, derived from c18:2) -> hydrogen peroxide + 2-trans-4-cis-decadienoyl-coa  (peroxisome)
   Genes: Acox1

181. 2,4 Dienoyl-CoA reductase (n-6,C10:1)
   H+ + NADPH + 2-trans-4-cis-decadienoyl-coa <-> NADP+ + trans-3-decenoyl-CoA  (peroxisome)
   Genes: Decr2 or Pecr

182. Dodecenoyl-CoA isomerase (n-6,C10:1)
   trans-dec-2-enoyl-coa <-> trans-3-decenoyl-CoA  (peroxisome)
   Genes: Eci2 or Ehhadh

183. RE1519X
   FAD + 4-cis-decenoyl-coa (c10:1 fatty acyl-coa, derived from c18:2) <-> FADH2 + 2-trans-4-cis-decadienoyl-coa  (peroxisome)
   Genes: Acox1 or Acox3

184. Acyl Coenzyme A Oxidase
   4-cis-decenoyl-coa (c10:1 fatty acyl-coa, derived from c18:2) -> 2 H+ + 2-trans-4-cis-decadienoyl-coa  (peroxisome)
   Genes: Acox3 or Acox1

185. Dodecenoyl Coenzyme A Isomerase
   o2 + 2 H+ + cis,cis-3,6-dodecadienoyl coenzyme a -> hydrogen peroxide + (2-trans,6-cis)-dodeca-2,6-dienoyl-CoA  (peroxisome)
   Genes: Ehhadh or Eci1 or Eci2

186. 3-hydroxyacyl-CoA dehydratase (n-6,C12:2)
   h2o + (2-trans,6-cis)-dodeca-2,6-dienoyl-CoA <-> (3s)-3-hydroxydodec-cis-6-enoyl-coa  (peroxisome)
   Genes: Hsd17b4 or Ehhadh

187. 3-hydroxyacyl-CoA dehydrogenase (n-6,C12:1)
   NAD+ + (3s)-3-hydroxydodec-cis-6-enoyl-coa -> H+ + NADH + 3-oxolaur-6-cis-enoyl-coa  (peroxisome)
   Genes: Hsd17b4 or Ehhadh

188. acetyl-CoA C-acyltransferase (n-6,C12:1)
   CoA + 3-oxolaur-6-cis-enoyl-coa -> acetyl-coa + 4-cis-decenoyl-coa (c10:1 fatty acyl-coa, derived from c18:2)  (peroxisome)
   Genes: LOC100754813 or LOC100753943

189. Acyl Coenzyme A Oxidase
   o2 + 4z,7z,10z-hexadecatrienoyl coenzyme a -> hydrogen peroxide + (2E,4Z,7Z,10Z)-hexadecatetraenoyl-CoA  (peroxisome)
   Genes: Acox3 or Acox1

190. Fatty Acid Beta Oxidation (C18:4->C16:3), Peroxisomal
   h2o + CoA + NAD+ + (2Z,6Z,9Z,12Z)-octadecatetraenoyl-CoA -> H+ + acetyl-coa + NADH + 4,7,10-hexadecatrienoyl coenzyme a  (peroxisome)
   Genes: Ehhadh and Hsd17b4 and (Scp2 or LOC100753943 or LOC100754813)

191. Fatty Acid Beta Oxidation (C16:3->C16:4), Peroxisomal
   o2 + 4,7,10-hexadecatrienoyl coenzyme a -> hydrogen peroxide + (2Z,4Z,7Z,10Z)-hexadecatetraenoyl-CoA  (peroxisome)
   Genes: Acox1

192. Acyl Coenzyme A Oxidase
   o2 + c20:4-coa -> hydrogen peroxide + 2-trans-cis,cis,cis,cis-4,8,11,14-eicosapentaenoyl coenzyme a  (peroxisome)
   Genes: Acox3 or Acox1

193. 2,4-Dienoyl Coenzyme A Reductase (NADPH)
   H+ + NADPH + 2-trans-cis,cis,cis,cis-4,8,11,14-eicosapentaenoyl coenzyme a <-> NADP+ + trans-3-cis-8,11,14-eicosatetraenoyl coenzyme a  (peroxisome)
   Genes: Decr2

Subsystem: FATTY ACID METABOLISM